# Sulfur metabolism - Herbaspirillum sp. DW155
KEGG pathway hew00920
Organism: Herbaspirillum sp. DW155 (Prokaryotes > Bacteria > Betaproteobacteria > Herbaspirillum)
Derived from the reference map by orthology, which does not show that the pathway is active here.
Class: Metabolism > Energy metabolism

Assimilatory sulfate reduction, sulfate => H2S (module M00176, partly present):
1) Sulfate <=> Adenylyl sulfate. ATP + Sulfate <=> Diphosphate + Adenylyl sulfate (R00529, EC 2.7.7.4). Catalysed by sulfate adenylyltransferase subunit 1: HBDW_32120; sulfate adenylyltransferase subunit 2: cysD (HBDW_32110).
2) Adenylyl sulfate => 3'-Phosphoadenylyl sulfate. Reaction R00509. No gene is listed for this step.
3) 3'-Phosphoadenylyl sulfate => Sulfite. Thioredoxin + 3'-Phosphoadenylyl sulfate <=> Thioredoxin disulfide + Sulfite + Adenosine 3',5'-bisphosphate (R02021, EC 1.8.4.8). Catalysed by phosphoadenosine phosphosulfate reductase: HBDW_32100.
4) Sulfite <=> Hydrogen sulfide. Hydrogen sulfide + 3 NADP+ + 3 H2O <=> Sulfite + 3 NADPH + 3 H+ (R00858, EC 1.8.1.2). Catalysed by sulfite reductase (NADPH) flavoprotein alpha-component: HBDW_09300, HBDW_15780; sulfite reductase (NADPH) hemoprotein beta-component: HBDW_32080.

Dimethylsulfoniopropionate (DMSP) degradation, demethylation pathway, DMSP => methanethiol (module M00990, partly present):
1) S,S-Dimethyl-beta-propiothetin => 3-(Methylthio)propanoate. Reaction R10333. No gene is listed for this step.
2) 3-(Methylthio)propanoate => 3-(Methylthio)propanoyl-CoA. ATP + 3-(Methylthio)propanoate + CoA <=> AMP + Diphosphate + 3-(Methylthio)propanoyl-CoA (R10820, EC 6.2.1.44). Catalysed by 3-(methylthio)propionyl---CoA ligase: HBDW_48500.
3) 3-(Methylthio)propanoyl-CoA => 3-(Methylthio)acryloyl-CoA. 3-(Methylthio)propanoyl-CoA + Acceptor <=> 3-(Methylthio)acryloyl-CoA + Reduced acceptor (R11130, EC 1.3.99.41). Catalysed by 3-(methylsulfanyl)propanoyl-CoA dehydrogenase: HBDW_02150, HBDW_13990.
4) 3-(Methylthio)acryloyl-CoA => Methanethiol + Acetaldehyde. 3-(Methylthio)acryloyl-CoA + 2 H2O <=> Acetaldehyde + Methanethiol + CoA + CO2 (R10936, EC 4.2.1.155). Catalysed by (methylthio)acryloyl-CoA hydratase: HBDW_40960.

Further reactions:
- L-Serine => O-Acetyl-L-serine. L-Serine + Acetyl-CoA <=> O-Acetyl-L-serine + CoA (R00586, EC 2.3.1.30). Catalysed by serine O-acetyltransferase: HBDW_14730, cysE (HBDW_17250), HBDW_18720, cysE (HBDW_45950).
- Thiosulfate => Sulfite. Thiosulfate + Cyanide ion <=> Sulfite + Thiocyanate (R01931, EC 2.8.1.1). Catalysed by thiosulfate/3-mercaptopyruvate sulfurtransferase: HBDW_39190.
- L-Homoserine => O-Succinyl-L-homoserine. Succinyl-CoA + L-Homoserine <=> CoA + O-Succinyl-L-homoserine (R01777, EC 2.3.1.46). Catalysed by homoserine O-acetyltransferase/O-succinyltransferase: HBDW_00950, HBDW_08780.
- Alkanesulfonate => Sulfite. Alkanesulfonate + Reduced FMN + Oxygen <=> Aldehyde + FMN + Sulfite + H2O (R07210, EC 1.14.14.5). Catalysed by FMN reductase: msuE (HBDW_07680), ssuE (HBDW_15300); alkanesulfonate monooxygenase: ssuD (HBDW_14720), ssuD (HBDW_15320), HBDW_37670.
- Dimethyl sulfone => Methanesulfonic acid. Dimethyl sulfone + 2 Reduced FMN + 2 Oxygen <=> Methanesulfonic acid + Formaldehyde + 2 FMN + 2 H2O (R10203, EC 1.14.14.35). Catalysed by dimethylsulfone monooxygenase: sfnG (HBDW_07690).
- Methanesulfonic acid => Sulfite. Methanesulfonic acid + Reduced FMN + Oxygen <=> FMN + Sulfite + H2O + Formaldehyde (R10206, EC 1.14.14.34, 1.14.14.5). Catalysed by FMN reductase: msuE, ssuE; alkanesulfonate monooxygenase: ssuD, HBDW_37670.

Other genes on the map:
- HBDW_15290: sulfate ABC transporter substrate-binding protein [K23163]
- cysT (HBDW_15380): (GenBank) sulfate ABC transporter permease subunit CysT [K02046]
- cysW (HBDW_15390): (GenBank) sulfate ABC transporter permease subunit CysW [K02047]
- HBDW_15400: sulfate ABC transporter ATP-binding protein [K02045; EC 7.3.2.3]
- HBDW_13840: ABC transporter substrate-binding protein [K15551]
- HBDW_00610: ABC transporter substrate-binding protein [K15553]
- HBDW_00620: ABC transporter substrate-binding protein [K15553]
- HBDW_06320: aliphatic sulfonate ABC transporter substrate-binding protein [K15553]
- HBDW_06340: aliphatic sulfonate ABC transporter substrate-binding protein [K15553]
- HBDW_14760: sulfonate ABC transporter substrate-binding protein [K15553]
- HBDW_15310: sulfonate ABC transporter substrate-binding protein [K15553]
- HBDW_27040: ABC transporter substrate-binding protein [K15553]
- HBDW_35320: ABC transporter substrate-binding protein [K15553]
- HBDW_37680: NrtA/SsuA/CpmA family ABC transporter substrate-binding protein [K15553]
- HBDW_37790: ABC transporter substrate-binding protein [K15553]
- HBDW_00590: ABC transporter permease [K15554]
- HBDW_06330: ABC transporter permease [K15554]
- ssuC (HBDW_15330): (GenBank) aliphatic sulfonate ABC transporter permease SsuC [K15554]
- HBDW_27050: ABC transporter permease [K15554]
- HBDW_35300: ABC transporter permease [K15554]
- HBDW_37700: ABC transporter permease subunit [K15554]
- HBDW_37770: ABC transporter permease [K15554]
- HBDW_00600: ABC transporter ATP-binding protein [K15555; EC 7.6.2.14]
- HBDW_15340: ATP-binding cassette domain-containing protein [K15555; EC 7.6.2.14]
- HBDW_27060: ABC transporter ATP-binding protein [K15555; EC 7.6.2.14]
- HBDW_35310: ABC transporter ATP-binding protein [K15555; EC 7.6.2.14]
- HBDW_37690: ABC transporter ATP-binding protein [K15555; EC 7.6.2.14]
- HBDW_37780: ABC transporter ATP-binding protein [K15555; EC 7.6.2.14]
